One subsystem of AGORA2 Cutibacterium acnes HL030PA1, a genome-scale metabolic model of Cutibacterium acnes HL030PA1, version 2.01: 13 reactions and 14 genes.

reaction | equation | compartment | EC | gene rule | PMID
5aizc decarboxylase | 5-amino-1-(5-phospho-D-ribosyl)imidazole-4-carboxylate + proton → 5-amino-1-(5-phospho-D-ribosyl)imidazole + Carbon dioxide | cytosol | 4.1.1.21 | (HMPREF9601_RS03510 and HMPREF9601_RS03515) or HMPREF9601_RS03510 or HMPREF9601_RS03515 | -
5-Hydroxyisourate amidohydrolase | 5-Hydroxyisourate + Water ⇌ 5-Hydroxy-2-oxo-4-ureido-2,5-dihydro-1H-imidazole-5-carboxylate + proton | cytosol | - | HMPREF9601_RS00645 or WP_002531413.1 | -
Adenosine Deaminase | Adenosine + Water + proton → Inosine + Ammonium | cytosol | 3.5.4.4 | WP_002519568.1 or HMPREF9601_RS05495 | -
Purine-Nucleoside Phosphorylase (Inosine) | Inosine + hydrogenphosphate ⇌ Hypoxanthine + alpha-D-Ribose 1-phosphate | cytosol | 2.4.2.1, 2.4.2.15 | HMPREF9601_RS03425 or WP_002531242.1 | -
Purine-Nucleoside Phosphorylase (Deoxyinosine) | Deoxyinosine + hydrogenphosphate ⇌ 2-Deoxy-D-ribose 1-phosphate + Hypoxanthine | cytosol | 2.4.2.1, 2.4.2.4 | HMPREF9601_RS03425 or WP_002531242.1 | -
Purine-Nucleoside Phosphorylase (Deoxyadenosine) | 2-deoxyadenosine + hydrogenphosphate ⇌ 2-Deoxy-D-ribose 1-phosphate + Adenine | cytosol | 2.4.2.1 | HMPREF9601_RS03425 or WP_002531242.1 | -
Purine-Nucleoside Phosphorylase (Deoxyguanosine) | Deoxyguanosine + hydrogenphosphate ⇌ 2-Deoxy-D-ribose 1-phosphate + Guanine | cytosol | 2.4.2.1, 2.4.2.4 | HMPREF9601_RS03425 or WP_002531242.1 | -
Guanine Deaminase | Guanine + Water + proton → Ammonium + Xanthine | cytosol | 3.5.4.3 | HMPREF9601_RS05495 or WP_002519568.1 | -
Xanthine phosphoribosyltransferase, reversible | Diphosphate + Xanthosine 5-phosphate ⇌ 5-Phospho-alpha-D-ribose 1-diphosphate + Xanthine | cytosol | 2.4.2.22, 2.4.2.8 | HMPREF9601_RS03870 or HMPREF9601_RS07705 | -
Purine-Nucleoside Phosphorylase (Guanosine) | Guanosine + hydrogenphosphate ⇌ Guanine + alpha-D-Ribose 1-phosphate | cytosol | 2.4.2.1, 2.4.2.15 | HMPREF9601_RS03425 or WP_002531242.1 | -
Purine nucleoside:orthophosphate ribosyltransferase | Nebularine + hydrogenphosphate ⇌ Purine + alpha-D-Ribose 1-phosphate | cytosol | - | WP_002531242.1 | -
adenosine hydrolase | Adenosine + Water → Adenine + D-ribose | cytosol | 3.2.2.8 | HMPREF9601_RS10280 or WP_002530718.1 | -
5-Nucleotidase (IMP) | Water + IMP → Inosine + hydrogenphosphate | cytosol | 3.1.3.5, 3.1.3.99 | WP_002530739.1 or HMPREF9601_RS11955 | -

Genes: HMPREF9601_RS03510, HMPREF9601_RS03515, HMPREF9601_RS00645, WP_002531413.1, WP_002519568.1, HMPREF9601_RS05495, HMPREF9601_RS10280, WP_002530718.1, WP_002530739.1, HMPREF9601_RS11955, WP_002531242.1, HMPREF9601_RS03425, HMPREF9601_RS03870, HMPREF9601_RS07705

Subsystem: Purine catabolism